Pathway: Metabolic pathways - Corynebacterium ulcerans 210932 (part 3 of 5)
KEGG pathway cun01100
Organism: Corynebacterium ulcerans 210932 (Prokaryotes > Bacteria > Actinomycetota > Corynebacterium)
Derived from the reference map by orthology, which does not show that the pathway is active here.

## Propanoyl-CoA metabolism, propanoyl-CoA => succinyl-CoA (module M00741, complete in this genome)
1) Propanoyl-CoA <=> (S)-Methylmalonyl-CoA. ATP + Propanoyl-CoA + HCO3- <=> ADP + Orthophosphate + (S)-Methylmalonyl-CoA (R01859, EC 6.4.1.3). Catalysed by acetyl-CoA/propionyl-CoA/long-chain acyl-CoA carboxylase, biotin carboxylase, biotin carboxyl carrier protein: accBC; propionyl-CoA/long-chain acyl-CoA carboxylase carboxyl transferase subunit: pccB1, pccB2; acyl-CoA carboxylase epsilon subunit: accE.
2) (S)-Methylmalonyl-CoA <=> (R)-Methylmalonyl-CoA. (R)-Methylmalonyl-CoA <=> (S)-Methylmalonyl-CoA (R02765, EC 5.1.99.1). Catalysed by methylmalonyl-CoA/ethylmalonyl-CoA epimerase: Cul210932_0943.
3) (R)-Methylmalonyl-CoA <=> Succinyl-CoA (R00833, EC 5.4.99.2). Catalysed by methylmalonyl-CoA mutase: sbm (Cul210932_1181), mutA (Cul210932_1182).

## Betaine biosynthesis, choline => betaine (module M00555, complete in this genome)
1) Choline <=> Betaine aldehyde. Choline + Acceptor <=> Betaine aldehyde + Reduced acceptor (R01025, EC 1.1.99.1). Catalysed by choline dehydrogenase: betA (Cul210932_1984).
2) Betaine aldehyde <=> Betaine. Betaine aldehyde + NAD+ + H2O <=> Betaine + NADH + 2 H+ (R02565, EC 1.2.1.8). Catalysed by betaine-aldehyde dehydrogenase: gbsA (Cul210932_1982). Alternatively: Betaine aldehyde + NADP+ + H2O <=> Betaine + NADPH + 2 H+ (R02566, EC 1.2.1.8). Catalysed by betaine-aldehyde dehydrogenase: gbsA.

## Arginine biosynthesis, ornithine => arginine (module M00844, complete in this genome)
1) Carbamoyl phosphate + L-Ornithine <=> L-Citrulline. Carbamoyl phosphate + L-Ornithine <=> Orthophosphate + L-Citrulline (R01398, EC 2.1.3.3). Catalysed by ornithine carbamoyltransferase: argF (Cul210932_1057).
2) L-Citrulline + L-Aspartate <=> N-(L-Arginino)succinate. ATP + L-Citrulline + L-Aspartate <=> AMP + Diphosphate + N-(L-Arginino)succinate (R01954, EC 6.3.4.5). Catalysed by argininosuccinate synthase: argG (Cul210932_1059).
3) N-(L-Arginino)succinate <=> L-Arginine + Fumarate. N-(L-Arginino)succinate <=> Fumarate + L-Arginine (R01086, EC 4.3.2.1). Catalysed by argininosuccinate lyase: argH (Cul210932_1060).

## GDP-Man biosynthesis, Fru-6P => GDP-Man (module M01000, complete in this genome)
1) D-Fructose 6-phosphate <=> D-Mannose 6-phosphate. D-Mannose 6-phosphate <=> D-Fructose 6-phosphate (R00772, EC 5.3.1.8). Catalysed by mannose-6-phosphate isomerase: manA (Cul210932_0590).
2) D-Mannose 6-phosphate <=> D-Mannose 1-phosphate (R01818, EC 5.4.2.8). Catalysed by phosphomannomutase: pmmC (Cul210932_0228), manB1 (Cul210932_0544), manB2 (Cul210932_0588).
3) D-Mannose 1-phosphate <=> GDP-mannose. GTP + D-Mannose 1-phosphate <=> Diphosphate + GDP-mannose (R00885, EC 2.7.7.13). Catalysed by mannose-1-phosphate guanylyltransferase: manC (Cul210932_0584).

## Cysteine biosynthesis, serine => cysteine (module M00021, complete in this genome)
1) L-Serine <=> O-Acetyl-L-serine. L-Serine + Acetyl-CoA <=> O-Acetyl-L-serine + CoA (R00586, EC 2.3.1.30). Catalysed by serine O-acetyltransferase: cysE (Cul210932_1885).
2) O-Acetyl-L-serine + Hydrogen sulfide <=> L-Cysteine. O-Acetyl-L-serine + Hydrogen sulfide <=> L-Cysteine + Acetate (R00897, EC 2.5.1.47). Catalysed by cysteine synthase: Cul210932_1884.

## Phosphate acetyltransferase-acetate kinase pathway, acetyl-CoA => acetate (module M00579, complete in this genome)
1) Acetyl-CoA <=> Acetyl phosphate. Acetyl-CoA + Orthophosphate <=> CoA + Acetyl phosphate (R00230, EC 2.3.1.8). Catalysed by phosphate acetyltransferase: eutD (Cul210932_2036).
2) Acetyl phosphate <=> Acetate. ATP + Acetate <=> ADP + Acetyl phosphate (R00315, EC 2.7.2.1). Catalysed by acetate kinase: ackA (Cul210932_2035).

## Glycogen degradation, glycogen => glucose-6P (module M00855, complete in this genome)
1) Starch <=> D-Glucose 1-phosphate. Starch + Orthophosphate <=> Amylose + D-Glucose 1-phosphate (R02111, EC 2.4.1.1). Catalysed by glycogen phosphorylase: glgP (Cul210932_1535); 4-alpha-glucanotransferase: malQ (Cul210932_1711); pullulanase: pulA (Cul210932_0784).
2) D-Glucose 1-phosphate <=> D-Glucose 6-phosphate (R08639, EC 5.4.2.2). Catalysed by phosphoglucomutase: pgm.

## Tetrahydrofolate biosynthesis, GTP => THF (module M00126, partly present)
1) GTP <=> Formamidopyrimidine nucleoside triphosphate. GTP + H2O <=> Formamidopyrimidine nucleoside triphosphate (R00428, EC 3.5.4.16). Catalysed by GTP cyclohydrolase IA: folE (Cul210932_1992).
2) Formamidopyrimidine nucleoside triphosphate <=> 2,5-Diaminopyrimidine nucleoside triphosphate. Formamidopyrimidine nucleoside triphosphate + H2O <=> 2,5-Diaminopyrimidine nucleoside triphosphate + Formate (R05046, EC 3.5.4.16). Catalysed by GTP cyclohydrolase IA: folE.
3) 2,5-Diaminopyrimidine nucleoside triphosphate <=> 2,5-Diamino-6-(5'-triphosphoryl-3',4'-trihydroxy-2'-oxopentyl)-amino-4-oxopyrimidine (R05048, EC 3.5.4.16). Catalysed by GTP cyclohydrolase IA: folE.
4) 2,5-Diamino-6-(5'-triphosphoryl-3',4'-trihydroxy-2'-oxopentyl)-amino-4-oxopyrimidine <=> 7,8-Dihydroneopterin 3'-triphosphate. 7,8-Dihydroneopterin 3'-triphosphate + H2O <=> 2,5-Diamino-6-(5'-triphosphoryl-3',4'-trihydroxy-2'-oxopentyl)-amino-4-oxopyrimidine (R04639, EC 3.5.4.16). Catalysed by GTP cyclohydrolase IA: folE.
5) 7,8-Dihydroneopterin 3'-triphosphate <=> Dihydroneopterin phosphate. Reaction R04638. No gene is listed for this step.
6) Dihydroneopterin phosphate <=> 7,8-Dihydroneopterin. Reaction R04621. No gene is listed for this step.
7) 7,8-Dihydroneopterin <=> 6-(Hydroxymethyl)-7,8-dihydropterin. 7,8-Dihydroneopterin <=> Glycolaldehyde + 6-(Hydroxymethyl)-7,8-dihydropterin (R03504, EC 4.1.2.25). Catalysed by 7,8-dihydroneopterin aldolase/epimerase/oxygenase: folB (Cul210932_1990).
8) 6-(Hydroxymethyl)-7,8-dihydropterin <=> 6-Hydroxymethyl-7,8-dihydropterin diphosphate. ATP + 6-(Hydroxymethyl)-7,8-dihydropterin <=> AMP + 6-Hydroxymethyl-7,8-dihydropterin diphosphate (R03503, EC 2.7.6.3). Catalysed by 2-amino-4-hydroxy-6-hydroxymethyldihydropteridine diphosphokinase: folK (Cul210932_1989).
9) From the product of step 7: 6-(Hydroxymethyl)-7,8-dihydropterin <=> Dihydropteroate. 6-(Hydroxymethyl)-7,8-dihydropterin + 4-Aminobenzoate <=> Dihydropteroate + H2O (R03066, EC 2.5.1.15). Catalysed by dihydropteroate synthase: folP (Cul210932_0868), folP2 (Cul210932_1991).
10) From the product of step 8: 6-Hydroxymethyl-7,8-dihydropterin diphosphate <=> Dihydropteroate. 6-Hydroxymethyl-7,8-dihydropterin diphosphate + 4-Aminobenzoate <=> Diphosphate + Dihydropteroate (R03067, EC 2.5.1.15). Catalysed by dihydropteroate synthase: folP, folP2.
11) Dihydropteroate <=> Dihydrofolate. ATP + Dihydropteroate + L-Glutamate <=> ADP + Orthophosphate + Dihydrofolate (R02237, EC 6.3.2.12, 6.3.2.17). Catalysed by dihydrofolate synthase / folylpolyglutamate synthase: folC (Cul210932_1769).
12) Dihydrofolate <=> Tetrahydrofolate. Tetrahydrofolate + NAD+ <=> Dihydrofolate + NADH + H+ (R00936, EC 1.5.1.3). Catalysed by dihydrofolate reductase: folA (Cul210932_0711). Alternatively: Tetrahydrofolate + NADP+ <=> Dihydrofolate + NADPH + H+ (R00939, EC 1.5.1.3). Catalysed by dihydrofolate reductase: folA.

## Cobalamin biosynthesis, aerobic, uroporphyrinogen III => precorrin 2 => cobyrinate a,c-diamide (module M00925, partly present)
1) Uroporphyrinogen III <=> Precorrin 2. 2 S-Adenosyl-L-methionine + Uroporphyrinogen III <=> 2 S-Adenosyl-L-homocysteine + Precorrin 2 (R03194, EC 2.1.1.107). Catalysed by uroporphyrin-III C-methyltransferase: cobA (Cul210932_1464); uroporphyrinogen III methyltransferase / synthase: hemD.
2) Precorrin 2 <=> Precorrin 3A. S-Adenosyl-L-methionine + Precorrin 2 <=> S-Adenosyl-L-homocysteine + Precorrin 3A + H+ (R03948, EC 2.1.1.130). Catalysed by precorrin-2 C20-methyltransferase / precorrin-3B C17-methyltransferase: cobJ (Cul210932_1135).
3) Precorrin 3A <=> Precorrin 3B. Precorrin 3A + Oxygen + NADH + H+ <=> Precorrin 3B + NAD+ + H2O (R05217, EC 1.14.13.83). Catalysed by precorrin-3B synthase: cobG (Cul210932_1133).
4) Precorrin 3B <=> Precorrin 4. S-Adenosyl-L-methionine + Precorrin 3B <=> S-Adenosyl-L-homocysteine + Precorrin 4 (R05180, EC 2.1.1.131). Catalysed by precorrin-2 C20-methyltransferase / precorrin-3B C17-methyltransferase: cobJ.
5) Precorrin 4 <=> Precorrin 5. S-Adenosyl-L-methionine + Precorrin 4 <=> S-Adenosyl-L-homocysteine + Precorrin 5 (R05181, EC 2.1.1.133). Catalysed by precorrin-4/cobalt-precorrin-4 C11-methyltransferase: cobM (Cul210932_1138).
6) Precorrin 5 <=> Precorrin 6X. Precorrin 6X + Acetate + S-Adenosyl-L-homocysteine <=> Precorrin 5 + S-Adenosyl-L-methionine + H2O (R05219, EC 2.1.1.152). Catalysed by precorrin-6A synthase: cobF (Cul210932_0709).
7) Precorrin 6X <=> Precorrin 6Y. Precorrin 6Y + NADP+ <=> Precorrin 6X + NADPH + H+ (R05150, EC 1.3.1.54). Catalysed by precorrin-6A/cobalt-precorrin-6A reductase: cobK (Cul210932_1137).
8) Precorrin 6Y <=> Precorrin 8X. 2 S-Adenosyl-L-methionine + Precorrin 6Y <=> 2 S-Adenosyl-L-homocysteine + Precorrin 8X + CO2 (R05149, EC 2.1.1.132). Catalysed by precorrin-6B C5,15-methyltransferase / cobalt-precorrin-6B C5,C15-methyltransferase: cobL (Cul210932_1139).
9) Precorrin 8X <=> Hydrogenobyrinate (R05177, EC 5.4.99.61). Catalysed by precorrin-8X/cobalt-precorrin-8 methylmutase: cobH (Cul210932_1134).
10) Hydrogenobyrinate <=> Hydrogenobyrinate a,c diamide. Hydrogenobyrinate + 2 L-Glutamine + 2 ATP + 2 H2O <=> Hydrogenobyrinate a,c diamide + 2 Orthophosphate + 2 L-Glutamate + 2 ADP (R05224, EC 6.3.5.9). Catalysed by cobyrinic acid a,c-diamide synthase: cobB (Cul210932_1468).
11) Hydrogenobyrinate a,c diamide <=> Cob(II)yrinate a,c diamide. Hydrogenobyrinate a,c diamide + Cobalt ion + ATP + H2O <=> Cob(II)yrinate a,c diamide + Orthophosphate + ADP + H+ (R05227, EC 6.6.1.2). Catalysed by cobaltochelatase CobN: cobN (Cul210932_1132).

## Heme biosynthesis, plants and bacteria, glutamate => heme (module M00121, partly present)
1) L-Glutamate <=> L-Glutamyl-tRNA(Glu). tRNA(Glu) + L-Glutamate + ATP <=> L-Glutamyl-tRNA(Glu) + Diphosphate + AMP (R05578, EC 6.1.1.17). Catalysed by glutamyl-tRNA synthetase: gluQ (Cul210932_0198), gltX (Cul210932_0996).
2) L-Glutamyl-tRNA(Glu) <=> (S)-4-Amino-5-oxopentanoate. Reaction R04109 (hemA), as in step 1 of module M00926.
3) (S)-4-Amino-5-oxopentanoate <=> 5-Aminolevulinate. Reaction R02272 (hemL), as in step 2 of module M00926.
4) 5-Aminolevulinate <=> Porphobilinogen. Reaction R00036 (hemB), as in step 3 of module M00926.
5) Porphobilinogen <=> Hydroxymethylbilane. Reaction R00084 (hemC), as in step 4 of module M00926.
6) Hydroxymethylbilane <=> Uroporphyrinogen III. Reaction R03165 (hemD), as in step 5 of module M00926.
7) Uroporphyrinogen III <=> Coproporphyrinogen III. Reaction R03197 (hemE), as in step 6 of module M00926.
8) Coproporphyrinogen III <=> Protoporphyrinogen IX. Reaction R03220 or R06895. No gene is listed for this step.
9) Protoporphyrinogen IX <=> Protoporphyrin. Protoporphyrinogen IX + 3 Oxygen <=> Protoporphyrin + 3 Hydrogen peroxide (R03222, EC 1.3.3.4). Catalysed by protoporphyrinogen/coproporphyrinogen III oxidase: hemY.
10) Protoporphyrin <=> Heme. Protoporphyrin + Fe2+ <=> Heme + 2 H+ (R00310, EC 4.98.1.1). Catalysed by protoporphyrin/coproporphyrin ferrochelatase: hemH.

## Riboflavin biosynthesis, plants and bacteria, GTP => riboflavin/FMN/FAD (module M00125, partly present)
1) GTP <=> 2,5-Diamino-6-(5-phospho-D-ribosylamino)pyrimidin-4(3H)-one. GTP + 4 H2O <=> Formate + 2,5-Diamino-6-(5-phospho-D-ribosylamino)pyrimidin-4(3H)-one + 2 Orthophosphate (R00425, EC 3.5.4.25). Catalysed by 3,4-dihydroxy 2-butanone 4-phosphate synthase / GTP cyclohydrolase II: ribA (Cul210932_1282).
2) 2,5-Diamino-6-(5-phospho-D-ribosylamino)pyrimidin-4(3H)-one <=> 5-Amino-6-(5'-phosphoribosylamino)uracil. 2,5-Diamino-6-(5-phospho-D-ribosylamino)pyrimidin-4(3H)-one + H2O <=> 5-Amino-6-(5'-phosphoribosylamino)uracil + Ammonia (R03459, EC 3.5.4.26). Catalysed by diaminohydroxyphosphoribosylaminopyrimidine deaminase / 5-amino-6-(5-phosphoribosylamino)uracil reductase: ribD (Cul210932_1284).
3) 5-Amino-6-(5'-phosphoribosylamino)uracil <=> 5-Amino-6-(5'-phospho-D-ribitylamino)uracil. 5-Amino-6-(5'-phospho-D-ribitylamino)uracil + NADP+ <=> 5-Amino-6-(5'-phosphoribosylamino)uracil + NADPH + H+ (R03458, EC 1.1.1.193). Catalysed by diaminohydroxyphosphoribosylaminopyrimidine deaminase / 5-amino-6-(5-phosphoribosylamino)uracil reductase: ribD.
4) 5-Amino-6-(5'-phospho-D-ribitylamino)uracil <=> 5-Amino-6-(1-D-ribitylamino)uracil. Reaction R07280. No gene is listed for this step.
5) New starting compound: D-Ribulose 5-phosphate <=> L-3,4-Dihydroxybutan-2-one 4-phosphate. D-Ribulose 5-phosphate <=> L-3,4-Dihydroxybutan-2-one 4-phosphate + Formate (R07281, EC 4.1.99.12). Catalysed by 3,4-dihydroxy 2-butanone 4-phosphate synthase / GTP cyclohydrolase II: ribA.
6) 5-Amino-6-(1-D-ribitylamino)uracil + L-3,4-Dihydroxybutan-2-one 4-phosphate <=> 6,7-Dimethyl-8-(D-ribityl)lumazine. 5-Amino-6-(1-D-ribitylamino)uracil + L-3,4-Dihydroxybutan-2-one 4-phosphate <=> 6,7-Dimethyl-8-(D-ribityl)lumazine + 2 H2O + Orthophosphate (R04457, EC 2.5.1.78). Catalysed by 6,7-dimethyl-8-ribityllumazine synthase: ribH (Cul210932_1281).
7) 6,7-Dimethyl-8-(D-ribityl)lumazine <=> Riboflavin. 2 6,7-Dimethyl-8-(D-ribityl)lumazine <=> Riboflavin + 5-Amino-6-(1-D-ribitylamino)uracil (R00066, EC 2.5.1.9). Catalysed by riboflavin synthase: ribE (Cul210932_1283).
8) Riboflavin <=> FMN. ATP + Riboflavin <=> ADP + FMN (R00549, EC 2.7.1.26). Catalysed by riboflavin kinase / FMN adenylyltransferase: ribF (Cul210932_1450).
9) FMN <=> FAD. ATP + FMN <=> Diphosphate + FAD (R00161, EC 2.7.7.2). Catalysed by riboflavin kinase / FMN adenylyltransferase: ribF.

## Menaquinone biosynthesis, chorismate (+ polyprenyl-PP) => menaquinol (module M00116, partly present)
1) Chorismate <=> Isochorismate (R01717, EC 5.4.4.2). Catalysed by isochorismate synthase: menF (Cul210932_0995).
2) Isochorismate <=> 2-Succinyl-5-enolpyruvyl-6-hydroxy-3-cyclohexene-1-carboxylate. Isochorismate + 2-Oxoglutarate <=> 2-Succinyl-5-enolpyruvyl-6-hydroxy-3-cyclohexene-1-carboxylate + CO2 (R08165, EC 2.2.1.9). Catalysed by 2-succinyl-5-enolpyruvyl-6-hydroxy-3-cyclohexene-1-carboxylate synthase: menD (Cul210932_0357).
3) 2-Succinyl-5-enolpyruvyl-6-hydroxy-3-cyclohexene-1-carboxylate <=> (1R,6R)-6-Hydroxy-2-succinylcyclohexa-2,4-diene-1-carboxylate. Reaction R08166. No gene is listed for this step.
4) (1R,6R)-6-Hydroxy-2-succinylcyclohexa-2,4-diene-1-carboxylate <=> 2-Succinylbenzoate. 2-Succinylbenzoate + H2O <=> (1R,6R)-6-Hydroxy-2-succinylcyclohexa-2,4-diene-1-carboxylate (R04031, EC 4.2.1.113). Catalysed by o-succinylbenzoate synthase: menC (Cul210932_0356).
5) 2-Succinylbenzoate <=> 2-Succinylbenzoyl-CoA. ATP + 2-Succinylbenzoate + CoA <=> AMP + Diphosphate + 2-Succinylbenzoyl-CoA (R04030, EC 6.2.1.26). Catalysed by o-succinylbenzoate---CoA ligase: menE (Cul210932_0352).
6) 2-Succinylbenzoyl-CoA <=> 1,4-Dihydroxy-2-naphthoyl-CoA. 2-Succinylbenzoyl-CoA <=> 1,4-Dihydroxy-2-naphthoyl-CoA + H2O (R07263, EC 4.1.3.36). Catalysed by naphthoate synthase: menB (Cul210932_0353).
7) 1,4-Dihydroxy-2-naphthoyl-CoA <=> 1,4-Dihydroxy-2-naphthoate. 1,4-Dihydroxy-2-naphthoyl-CoA + H2O <=> 1,4-Dihydroxy-2-naphthoate + CoA (R07262, EC 3.1.2.28). Catalysed by 1,4-dihydroxy-2-naphthoyl-CoA hydrolase: Cul210932_1114.
8) 1,4-Dihydroxy-2-naphthoate + all-trans-Polyprenyl diphosphate <=> Demethylmenaquinol. all-trans-Polyprenyl diphosphate + 1,4-Dihydroxy-2-naphthoate <=> Demethylmenaquinol + Diphosphate + CO2 (R10757, EC 2.5.1.74). Catalysed by 1,4-dihydroxy-2-naphthoate polyprenyltransferase: menA (Cul210932_0351).
9) Demethylmenaquinol <=> Menaquinol. Demethylmenaquinol + S-Adenosyl-L-methionine <=> Menaquinol + S-Adenosyl-L-homocysteine (R09736, EC 2.1.1.163). Catalysed by demethylmenaquinone methyltransferase / 2-methoxy-6-polyprenyl-1,4-benzoquinol methylase: ubiE (Cul210932_0360).

## Reductive citrate cycle (Arnon-Buchanan cycle) (module M00173, partly present)
1) Acetyl-CoA <=> Pyruvate. Reaction R01196 or R10866. No gene is listed for this step.
2) Pyruvate <=> Phosphoenolpyruvate. Reaction R00199 or R00206. No gene is listed for this step.
3) Phosphoenolpyruvate <=> Oxaloacetate. Orthophosphate + Oxaloacetate <=> H2O + Phosphoenolpyruvate + CO2 (R00345, EC 4.1.1.31). Catalysed by phosphoenolpyruvate carboxylase: ppc (Cul210932_1272).
* Alternative to steps 2-3: Pyruvate <=> Oxaloacetate. ATP + Pyruvate + HCO3- <=> ADP + Orthophosphate + Oxaloacetate (R00344, EC 6.4.1.1). Catalysed by pyruvate carboxylase: pyc (Cul210932_0548).
4) Oxaloacetate <=> (S)-Malate. Reaction R00342 (mdh), as in step 10 of module M00009.
5) (S)-Malate <=> Fumarate. Reaction R01082 (fumC), as in step 9 of module M00009.
6) Fumarate <=> Succinate. Reaction R02164 (sdhA, sdhB, sdhC), as in step 8 of module M00009.
7) Succinate <=> Succinyl-CoA. Reaction R00405. No gene is listed for this step.
8) Succinyl-CoA <=> 2-Oxoglutarate. Reaction R01197. No gene is listed for this step.
9) 2-Oxoglutarate <=> Isocitrate. Reaction R00267 (icd), as in step 3 of module M00009.
10) Isocitrate <=> cis-Aconitate. Reaction R01900 (acn), as in step 2 of module M00009.
11) cis-Aconitate <=> Citrate. Reaction R01325 (acn), as in step 2 of module M00009.
12) Citrate <=> (3S)-Citryl-CoA. Reaction R01322. No gene is listed for this step.
13) (3S)-Citryl-CoA <=> Oxaloacetate + Acetyl-CoA. Reaction R00354. No gene is listed for this step.

## Methionine biosynthesis, aspartate => homoserine => methionine (module M00017, partly present)
1) L-Aspartate <=> 4-Phospho-L-aspartate. Reaction R00480 (lysC), as in step 1 of module M00016.
2) 4-Phospho-L-aspartate <=> L-Aspartate 4-semialdehyde. Reaction R02291 (asd), as in step 2 of module M00016.
3) L-Aspartate 4-semialdehyde <=> L-Homoserine. Reaction R01773 (hom), as in step 3 of module M00018. Alternatively: Reaction R01775 (hom), as in step 3 of module M00018.
4) L-Homoserine <=> O-Succinyl-L-homoserine. Succinyl-CoA + L-Homoserine <=> CoA + O-Succinyl-L-homoserine (R01777, EC 2.3.1.46). Catalysed by homoserine O-acetyltransferase/O-succinyltransferase: metX (Cul210932_0520).
5) O-Succinyl-L-homoserine <=> L-Cystathionine. Reaction R03260. No gene is listed for this step.
6) From the product of step 3: L-Homoserine <=> O-Phospho-L-homoserine. Reaction R01771 (thrB), as in step 4 of module M00018.
7) O-Phospho-L-homoserine <=> L-Cystathionine. Reaction R13363. No gene is listed for this step.
8) L-Cystathionine <=> L-Homocysteine. Reaction R01286. No gene is listed for this step.
9) L-Homocysteine <=> L-Methionine. 5-Methyltetrahydrofolate + L-Homocysteine <=> Tetrahydrofolate + L-Methionine (R00946, EC 2.1.1.13). Catalysed by 5-methyltetrahydrofolate--homocysteine methyltransferase: metH (Cul210932_1163).

## De novo pyrimidine biosynthesis, glutamine (+ PRPP) => UMP (module M00051, partly present)
1) L-Glutamine <=> Carbamoyl phosphate. 2 ATP + L-Glutamine + HCO3- + H2O <=> 2 ADP + Orthophosphate + L-Glutamate + Carbamoyl phosphate (R00575, EC 6.3.5.5). Catalysed by carbamoyl-phosphate synthase large subunit: carB (Cul210932_1296); carbamoyl-phosphate synthase small subunit: carA (Cul210932_1297).
2) Carbamoyl phosphate <=> N-Carbamoyl-L-aspartate. Carbamoyl phosphate + L-Aspartate <=> Orthophosphate + N-Carbamoyl-L-aspartate (R01397, EC 2.1.3.2). Catalysed by aspartate carbamoyltransferase catalytic subunit: pyrB (Cul210932_1299).
3) N-Carbamoyl-L-aspartate <=> (S)-Dihydroorotate. (S)-Dihydroorotate + H2O <=> N-Carbamoyl-L-aspartate (R01993, EC 3.5.2.3). Catalysed by dihydroorotase: pyrC (Cul210932_1298).
4) (S)-Dihydroorotate <=> Orotate. (S)-Dihydroorotate + Quinone <=> Orotate + Hydroquinone (R01868, EC 1.3.5.2). Catalysed by dihydroorotate dehydrogenase: pyrD (Cul210932_1169).
5) Orotate + 5-Phospho-alpha-D-ribose 1-diphosphate <=> Orotidine 5'-phosphate. Orotidine 5'-phosphate + Diphosphate <=> Orotate + 5-Phospho-alpha-D-ribose 1-diphosphate (R01870, EC 2.4.2.10). Catalysed by orotate phosphoribosyltransferase: pyrE (Cul210932_2072).
6) Orotidine 5'-phosphate <=> UMP. Orotidine 5'-phosphate <=> UMP + CO2 (R00965, EC 4.1.1.23). Catalysed by orotidine-5'-phosphate decarboxylase: pyrF (Cul210932_1295).

## Thiamine biosynthesis, prokaryotes, AIR (+ DXP/glycine) => TMP/TPP (module M00895, partly present)
1) Sulfur-carrier protein <=> Adenylyl-[sulfur-carrier protein]. Reaction R07459. No gene is listed for this step.
2) Adenylyl-[sulfur-carrier protein] <=> Thiocarboxy-[sulfur-carrier protein]. Reaction R07461. No gene is listed for this step.
3) New starting compound: Glycine <=> Iminoglycine. Glycine + Oxygen <=> Iminoglycine + Hydrogen peroxide (R07463, EC 1.4.3.19). Catalysed by glycine oxidase: thiO (Cul210932_1499).
4) 1-Deoxy-D-xylulose 5-phosphate + Iminoglycine + Thiocarboxy-[sulfur-carrier protein] <=> 2-[(2R,5Z)-2-Carboxy-4-methylthiazol-5(2H)-ylidene]ethyl phosphate. 1-Deoxy-D-xylulose 5-phosphate + Iminoglycine + Thiocarboxy-[sulfur-carrier protein] <=> 2-[(2R,5Z)-2-Carboxy-4-methylthiazol-5(2H)-ylidene]ethyl phosphate + Sulfur-carrier protein + 2 H2O (R10247, EC 2.8.1.10). Catalysed by thiazole synthase: thiG (Cul210932_1501).
5) 2-[(2R,5Z)-2-Carboxy-4-methylthiazol-5(2H)-ylidene]ethyl phosphate <=> 2-(2-Carboxy-4-methylthiazol-5-yl)ethyl phosphate. Reaction R09977. No gene is listed for this step.
6) New starting compound: Aminoimidazole ribotide <=> 4-Amino-2-methyl-5-(phosphooxymethyl)pyrimidine. Aminoimidazole ribotide + S-Adenosyl-L-methionine <=> 4-Amino-2-methyl-5-(phosphooxymethyl)pyrimidine + 5'-Deoxyadenosine + L-Methionine + Formate + CO (R03472, EC 4.1.99.17). Catalysed by phosphomethylpyrimidine synthase: thiC (Cul210932_1497).
7) 4-Amino-2-methyl-5-(phosphooxymethyl)pyrimidine <=> 4-Amino-5-hydroxymethyl-2-methylpyrimidine diphosphate. ATP + 4-Amino-2-methyl-5-(phosphooxymethyl)pyrimidine <=> ADP + 4-Amino-5-hydroxymethyl-2-methylpyrimidine diphosphate (R04509, EC 2.7.4.7). Catalysed by hydroxymethylpyrimidine/phosphomethylpyrimidine kinase: thiD (Cul210932_1503).
8) 4-Amino-5-hydroxymethyl-2-methylpyrimidine diphosphate + 2-(2-Carboxy-4-methylthiazol-5-yl)ethyl phosphate <=> Thiamin monophosphate. 4-Amino-5-hydroxymethyl-2-methylpyrimidine diphosphate + 2-(2-Carboxy-4-methylthiazol-5-yl)ethyl phosphate <=> Thiamin monophosphate + Diphosphate + CO2 (R10712, EC 2.5.1.3). Catalysed by thiamine-phosphate pyrophosphorylase: thiE (Cul210932_1498).
9) Thiamin monophosphate <=> Thiamin diphosphate. ATP + Thiamin monophosphate <=> ADP + Thiamin diphosphate (R00617, EC 2.7.4.16). Catalysed by thiamine-monophosphate kinase: thiL (Cul210932_1019).

## Fatty acid biosynthesis, initiation (module M00082, partly present)
1) Acetyl-CoA <=> Malonyl-CoA. ATP + Acetyl-CoA + HCO3- <=> ADP + Orthophosphate + Malonyl-CoA (R00742, EC 6.4.1.2). Catalysed by acetyl-CoA/propionyl-CoA/long-chain acyl-CoA carboxylase, biotin carboxylase, biotin carboxyl carrier protein: accBC.
2) Malonyl-CoA <=> Malonyl-[acyl-carrier protein]. Malonyl-CoA + Acyl-carrier protein <=> CoA + Malonyl-[acyl-carrier protein] (R01626, EC 2.3.1.-). Catalysed by fatty acid synthase, bacteria type: fas.
3) From the substrate of step 1: Acetyl-CoA <=> Acetyl-[acyl-carrier protein]. Acetyl-CoA + Acyl-carrier protein <=> CoA + Acetyl-[acyl-carrier protein] (R01624, EC 2.3.1.-). Catalysed by fatty acid synthase, bacteria type: fas.
4) Acetyl-[acyl-carrier protein] + Malonyl-[acyl-carrier protein] <=> Acetoacetyl-[acp]. Reaction R04355 (fas), as in step 1 of module M00083.

## Adenine ribonucleotide degradation, AMP => Urate (module M00958, partly present)
1) AMP <=> IMP. Reaction R00181. No gene is listed for this step.
2) IMP <=> Inosine. IMP + H2O <=> Inosine + Orthophosphate (R01126, EC 3.1.3.5). Catalysed by 5'-nucleotidase: Cul210932_1674.
3) From the substrate of step 1: AMP <=> Adenosine. AMP + H2O <=> Adenosine + Orthophosphate (R00183, EC 3.1.3.5). Catalysed by 5'-nucleotidase: Cul210932_1674.
4) Adenosine <=> Inosine. Adenosine + H2O <=> Inosine + Ammonia (R01560, EC 3.5.4.4). Catalysed by adenosine deaminase: add (Cul210932_0538); purine-nucleoside/S-methyl-5'-thioadenosine phosphorylase / adenosine deaminase: Cul210932_1578.
5) Inosine <=> Hypoxanthine. Inosine + Orthophosphate <=> Hypoxanthine + alpha-D-Ribose 1-phosphate (R01863, EC 2.4.2.1). Catalysed by purine-nucleoside phosphorylase: deoD (Cul210932_0225); purine-nucleoside/S-methyl-5'-thioadenosine phosphorylase / adenosine deaminase: Cul210932_1578.
6) Hypoxanthine <=> Xanthine. Reaction R01768 or R01769. No gene is listed for this step.
7) Xanthine <=> Urate. Reaction R02103 or R02107. No gene is listed for this step.

## Phenylalanine biosynthesis, chorismate => phenylpyruvate => phenylalanine (module M00024, partly present)
1) Chorismate <=> Prephenate (R01715, EC 5.4.99.5). Catalysed by chorismate mutase: csm (Cul210932_0720).
2) Prephenate <=> Phenylpyruvate. Prephenate <=> Phenylpyruvate + H2O + CO2 (R01373, EC 4.2.1.51). Catalysed by prephenate dehydratase: pheA (Cul210932_2191).
3) Phenylpyruvate <=> L-Phenylalanine. L-Phenylalanine + 2-Oxoglutarate <=> Phenylpyruvate + L-Glutamate (R00694, EC 2.6.1.9). Catalysed by histidinol-phosphate aminotransferase: pat, hisC, cobC.

## Tyrosine biosynthesis, chorismate => HPP => tyrosine (module M00025, partly present)
1) Chorismate <=> Prephenate. Reaction R01715 (csm), as in step 1 of module M00024.
2) Prephenate <=> 3-(4-Hydroxyphenyl)pyruvate. Prephenate + NAD+ <=> 3-(4-Hydroxyphenyl)pyruvate + CO2 + NADH + H+ (R01728, EC 1.3.1.12). Catalysed by prephenate dehydrogenase: tyrA (Cul210932_0192).
3) 3-(4-Hydroxyphenyl)pyruvate <=> L-Tyrosine. L-Tyrosine + 2-Oxoglutarate <=> 3-(4-Hydroxyphenyl)pyruvate + L-Glutamate (R00734, EC 2.6.1.9). Catalysed by histidinol-phosphate aminotransferase: pat, hisC, cobC.

## GABA (gamma-Aminobutyrate) shunt (module M00027, partly present)
1) L-Glutamate <=> 4-Aminobutanoate. Reaction R00261. No gene is listed for this step.
2) 4-Aminobutanoate <=> Succinate semialdehyde. 4-Aminobutanoate + 2-Oxoglutarate <=> Succinate semialdehyde + L-Glutamate (R01648, EC 2.6.1.19). Catalysed by 4-aminobutyrate aminotransferase / (S)-3-amino-2-methylpropionate transaminase / 5-aminovalerate transaminase: gabT (Cul210932_2295).
3) Succinate semialdehyde <=> Succinate. Succinate semialdehyde + NAD+ + H2O <=> Succinate + NADH + H+ (R00713, EC 1.2.1.16). Catalysed by succinate-semialdehyde dehydrogenase / glutarate-semialdehyde dehydrogenase: gabD (Cul210932_0719), Cul210932_2146, Cul210932_2294, Cul210932_2297. Alternatively: Succinate semialdehyde + NADP+ + H2O <=> Succinate + NADPH + H+ (R00714, EC 1.2.1.16, 1.2.1.79). Catalysed by succinate-semialdehyde dehydrogenase / glutarate-semialdehyde dehydrogenase: gabD, Cul210932_2146, Cul210932_2294, Cul210932_2297.

## Methionine degradation (module M00035, partly present)
1) L-Methionine <=> S-Adenosyl-L-methionine. Orthophosphate + Diphosphate + S-Adenosyl-L-methionine <=> ATP + L-Methionine + H2O (R00177, EC 2.5.1.6). Catalysed by S-adenosylmethionine synthetase: metK (Cul210932_1290).
2) S-Adenosyl-L-methionine <=> S-Adenosyl-L-homocysteine. Reaction R04858. No gene is listed for this step.
3) S-Adenosyl-L-homocysteine <=> L-Homocysteine. S-Adenosyl-L-homocysteine + H2O <=> Adenosine + L-Homocysteine (R00192, EC 3.13.2.1). Catalysed by adenosylhomocysteinase: ahcY (Cul210932_0594).
4) L-Serine + L-Homocysteine <=> L-Cystathionine. L-Serine + L-Homocysteine <=> L-Cystathionine + H2O (R01290, EC 4.2.1.22). Catalysed by cystathionine beta-synthase: cbs (Cul210932_0697).

## Pyrimidine ribonucleotide biosynthesis, UMP => UDP/UTP,CDP/CTP (module M00052, partly present)
1) UMP <=> UDP. ATP + UMP <=> ADP + UDP (R00158, EC 2.7.4.22). Catalysed by uridylate kinase: Cul210932_1489.
2) UDP <=> UTP. ATP + UDP <=> ADP + UTP (R00156, EC 2.7.4.6). Catalysed by nucleoside-diphosphate kinase: ndk.
3) UTP <=> CTP. Reaction R00571 or R00573. No gene is listed for this step.
4) CTP <=> CDP. ATP + CDP <=> ADP + CTP (R00570, EC 2.7.4.6). Catalysed by nucleoside-diphosphate kinase: ndk.

## Pantothenate biosynthesis, valine/L-aspartate => pantothenate (module M00119, partly present)
1) L-Valine <=> 3-Methyl-2-oxobutanoic acid. Reaction R01214 (ilvE), as in step 5 of module M00019.
2) 3-Methyl-2-oxobutanoic acid <=> 2-Dehydropantoate. Reaction R01226. No gene is listed for this step.
3) 2-Dehydropantoate <=> (R)-Pantoate. (R)-Pantoate + NADP+ <=> 2-Dehydropantoate + NADPH + H+ (R02472, EC 1.1.1.169). Catalysed by 2-dehydropantoate 2-reductase: panE (Cul210932_0837).
4) New starting compound: L-Aspartate <=> beta-Alanine. Reaction R00489. No gene is listed for this step.
5) (R)-Pantoate + beta-Alanine <=> Pantothenate. ATP + (R)-Pantoate + beta-Alanine <=> AMP + Diphosphate + Pantothenate (R02473, EC 6.3.2.1). Catalysed by pantoate--beta-alanine ligase: panC (Cul210932_1985).

## Isoleucine biosynthesis, pyruvate => 2-oxobutanoate (module M00535, partly present)
1) Pyruvate <=> (R)-2-Methylmalate. Reaction R07399. No gene is listed for this step.
2) (R)-2-Methylmalate <=> 2-Methylmaleate. (R)-2-Methylmalate <=> 2-Methylmaleate + H2O (R03896, EC 4.2.1.35). Catalysed by 3-isopropylmalate/(R)-2-methylmalate dehydratase large subunit: leuC; 3-isopropylmalate/(R)-2-methylmalate dehydratase small subunit: leuD.
3) 2-Methylmaleate <=> D-erythro-3-Methylmalate. 2-Methylmaleate + H2O <=> D-erythro-3-Methylmalate (R03898, EC 4.2.1.35). Catalysed by 3-isopropylmalate/(R)-2-methylmalate dehydratase large subunit: leuC; 3-isopropylmalate/(R)-2-methylmalate dehydratase small subunit: leuD.
4) D-erythro-3-Methylmalate <=> 2-Oxobutanoate. 2-Oxobutanoate + CO2 + NADH + H+ <=> D-erythro-3-Methylmalate + NAD+ (R00994, EC 1.1.1.85). Catalysed by 3-isopropylmalate dehydrogenase: leuB.

## Trehalose biosynthesis, D-glucose-1P => trehalose (module M00565, partly present)
1) D-Glucose 1-phosphate <=> ADP-glucose. ATP + D-Glucose 1-phosphate <=> Diphosphate + ADP-glucose (R00948, EC 2.7.7.27). Catalysed by glucose-1-phosphate adenylyltransferase: glgC (Cul210932_0876).
2) ADP-glucose <=> Amylose. Reaction R02421. No gene is listed for this step.
3) Amylose <=> Starch (R02110, EC 2.4.1.18). Catalysed by 1,4-alpha-glucan branching enzyme: glgB (Cul210932_0946).
4) Starch <=> Maltodextrin. Starch + n H2O <=> (n+1) Maltodextrin (R11261, EC 3.2.1.68). Catalysed by isoamylase: glgX (Cul210932_1555).
5) Maltodextrin <=> 1-alpha-D-[(1->4)-alpha-D-Glucosyl](n-1)-alpha-D-glucopyranoside. Reaction R01824. No gene is listed for this step.
6) 1-alpha-D-[(1->4)-alpha-D-Glucosyl](n-1)-alpha-D-glucopyranoside <=> alpha,alpha-Trehalose. Reaction R11256. No gene is listed for this step.

## Thiamine salvage pathway, HMP/HET => TMP (module M00899, partly present)
1) 5-(2-Hydroxyethyl)-4-methylthiazole <=> 4-Methyl-5-(2-phosphooxyethyl)thiazole. Reaction R04448. No gene is listed for this step.
2) New starting compound: 4-Amino-5-hydroxymethyl-2-methylpyrimidine <=> 4-Amino-2-methyl-5-(phosphooxymethyl)pyrimidine. ATP + 4-Amino-5-hydroxymethyl-2-methylpyrimidine <=> ADP + 4-Amino-2-methyl-5-(phosphooxymethyl)pyrimidine (R03471, EC 2.7.1.49). Catalysed by hydroxymethylpyrimidine/phosphomethylpyrimidine kinase: thiD.
3) 4-Amino-2-methyl-5-(phosphooxymethyl)pyrimidine <=> 4-Amino-5-hydroxymethyl-2-methylpyrimidine diphosphate. Reaction R04509 (thiD), as in step 7 of module M00895.
4) 4-Amino-5-hydroxymethyl-2-methylpyrimidine diphosphate + 4-Methyl-5-(2-phosphooxyethyl)thiazole <=> Thiamin monophosphate. 4-Amino-5-hydroxymethyl-2-methylpyrimidine diphosphate + 4-Methyl-5-(2-phosphooxyethyl)thiazole <=> Diphosphate + Thiamin monophosphate (R03223, EC 2.5.1.3). Catalysed by thiamine-phosphate pyrophosphorylase: thiE.

## Acylglycerol degradation (module M00098, partly present)
1) Triacylglycerol <=> 1,2-Diacyl-sn-glycerol. Triacylglycerol + H2O <=> 1,2-Diacyl-sn-glycerol + Fatty acid (R02250, EC 3.1.1.3). Catalysed by triacylglycerol lipase: lip (Cul210932_0116).
2) 1,2-Diacyl-sn-glycerol <=> 1-Acylglycerol. 1,2-Diacyl-sn-glycerol + H2O <=> 1-Acylglycerol + Fatty acid (R02687, EC 3.1.1.3). Catalysed by triacylglycerol lipase: lip.
3) 1-Acylglycerol <=> Glycerol. Reaction R01351. No gene is listed for this step.

## Guanine ribonucleotide degradation, GMP => Urate (module M00959, partly present)
1) GMP <=> Guanosine. GMP + H2O <=> Guanosine + Orthophosphate (R01227, EC 3.1.3.5). Catalysed by 5'-nucleotidase: Cul210932_1674.
2) Guanosine <=> Guanine. Guanosine + Orthophosphate <=> Guanine + alpha-D-Ribose 1-phosphate (R02147, EC 2.4.2.1). Catalysed by purine-nucleoside phosphorylase: deoD; purine-nucleoside/S-methyl-5'-thioadenosine phosphorylase / adenosine deaminase: Cul210932_1578.
3) Guanine <=> Xanthine. Reaction R01676. No gene is listed for this step.
4) Xanthine <=> Urate. Reaction R02103 or R02107. No gene is listed for this step.

## Further reactions
* Propenoyl-CoA <=> Propanoyl-CoA. Propanoyl-CoA + NADP+ <=> Propenoyl-CoA + NADPH + H+ (R00919, EC 1.3.1.-). Catalysed by acrylyl-CoA reductase (NADPH): mas (Cul210932_1811).
